Cardiolipin Biosynthesis CL(20:2(11Z,14Z)/16:1(9Z)/18:0/20:2(11Z,14Z)) (SMP0220855)

Organism: Homo sapiens
Category: Metabolite Pathway / Metabolic

Summary:
Cardiolipin (CL) is an important component of the inner mitochondrial membrane where it constitutes about 20% of the total lipid composition. It is essential for the optimal function of numerous enzymes that are involved in mitochondrial energy metabolism (Wikipedia). Cardiolipin biosynthesis occurs mainly in the mitochondria, but there also exists an alternative synthesis route for CDP-diacylglycerol that takes place in the endoplasmic reticulum. This second route may supplement this pathway. All membrane-localized enzymes are coloured dark green in the image. First, dihydroxyacetone phosphate (or glycerone phosphate) from glycolysis is used by the cytosolic enzyme glycerol-3-phosphate dehydrogenase [NAD(+)] to synthesize sn-glycerol 3-phosphate. Second, the mitochondrial outer membrane enzyme glycerol-3-phosphate acyltransferase esterifies an acyl-group to the sn-1 position of sn-glycerol 3-phosphate to form 1-acyl-sn-glycerol 3-phosphate (lysophosphatidic acid or LPA). Third, the enzyme 1-acyl-sn-glycerol-3-phosphate acyltransferase converts LPA into phosphatidic acid (PA or 1,2-diacyl-sn-glycerol 3-phosphate) by esterifying an acyl-group to the sn-2 position of the glycerol backbone. PA is then transferred to the inner mitochondrial membrane to continue cardiolipin synthesis. Fourth, magnesium-dependent phosphatidate cytidylyltransferase catalyzes the conversion of PA into CDP-diacylglycerol. Fifth, CDP-diacylglycerol--glycerol-3-phosphate 3-phosphatidyltransferase synthesizes phosphatidylglycerophosphate (PGP). Sixth, phosphatidylglycerophosphatase and protein-tyrosine phosphatase dephosphorylates PGP to form phosphatidylglycerol (PG). Last, cardiolipin synthase catalyzes the synthesis of cardiolipin by transferring a phosphatidyl group from a second CDP-diacylglycerol to PG. It requires a divalent metal cation cofactor.

Reactions among these elements:
1. Dihydroxyacetone phosphate + NADH => Glycerol 3-phosphate + NAD; catalysed by Glycerol-3-phosphate dehydrogenase [NAD(+)], cytoplasmic (GPD1)
2. Eicosadienoyl-CoA + Glycerol 3-phosphate => Coenzyme A + LysoPA(20:2(11Z,14Z)/0:0); catalysed by Glycerol-3-phosphate acyltransferase (GPAM)

Proteins:
Glycerol-3-phosphate dehydrogenase [NAD(+)], cytoplasmic (GPD1, P21695); 1-Acyl-sn-glycerol-3-phosphate acyltransferase epsilon (AGPAT5, Q9NUQ2); Phosphatidate cytidylyltransferase 2 (CDS2, O95674); CDP-diacylglycerol--glycerol-3-phosphate 3-phosphatidyltransferase, mitochondrial (PGS1, Q32NB8); Phosphatidylglycerophosphatase and protein-tyrosine phosphatase 1 (PTPMT1, Q8WUK0); Cardiolipin synthase (CRLS1, Q9UJA2)

Metabolites:
Cytidine monophosphate; Cytidine triphosphate; Dihydroxyacetone phosphate; Eicosadienoyl-CoA; Glycerol 3-phosphate; LysoPA(20:2(11Z,14Z)/0:0); NAD; NADH; PA(20:2(11Z,14Z)/16:1(9Z)); Palmitoleyl-CoA; PG(16:0/16:0)

References:
PMID 16678169, PMID 21173190, PMID 22409430, PMID 16460752, PMID 24549054, PMID 7772607, PMID 14702039, PMID 17974005